A KEGG organism pathway
Organism: Acidovorax carolinensis P3 (Prokaryotes > Bacteria > Betaproteobacteria > Acidovorax)
Derived from the reference map by orthology, which does not show that the pathway is active here.

Reactions
  O-1-Alk-1-enyl-2-acyl-sn-glycero-3-phosphoethanolamine => 1-(1-Alkenyl)-sn-glycero-3-phosphoethanolamine. O-1-Alk-1-enyl-2-acyl-sn-glycero-3-phosphoethanolamine + H2O <=> 1-(1-Alkenyl)-sn-glycero-3-phosphoethanolamine + Carboxylate (R07379, EC 3.1.1.4). Catalysed by phospholipase A1/A2: CBP35_02005.
  O-1-Alk-1-enyl-2-acyl-sn-glycero-3-phosphoethanolamine => 1-Alkenyl-2-acylglycerol. O-1-Alk-1-enyl-2-acyl-sn-glycero-3-phosphoethanolamine + H2O <=> 1-Alkenyl-2-acylglycerol + Ethanolamine phosphate (R07381, EC 3.1.4.3). Catalysed by phospholipase C: CBP35_09280.
  1-Radyl-2-acyl-sn-glycero-3-phosphocholine => 1-Organyl-2-lyso-sn-glycero-3-phosphocholine. 1-Radyl-2-acyl-sn-glycero-3-phosphocholine + H2O <=> 1-Organyl-2-lyso-sn-glycero-3-phosphocholine + Carboxylate (R07387, EC 3.1.1.4). Catalysed by phospholipase A1/A2: CBP35_02005.

The pathway described above: Ether lipid metabolism - Acidovorax carolinensis P3
KEGG pathway acis00565
Class: Metabolism > Lipid metabolism
